One subsystem of Clostridium difficile 630 (csbl/Jenior_CdifficileGENRE_2021), a genome-scale metabolic model of Clostridioides difficile 630: 4 reactions and 5 genes.
The model file names no subsystems; reactions are grouped by the subsystem or pathway that their identifiers have in BiGG, VMH, KEGG or MetaCyc, so a group may be only a fragment of its pathway.

- Phosphate + N-Ribosylnicotinamide <-> H+ + Nicotinamide + Ribose 1-phosphate in the cytosol. N-Ribosylnicotinamide:orthophosphate ribosyltransferase (EC 2.4.2.1), encoded by 272563.8.peg.1283 or 272563.8.peg.1283.
- ATP + N-Ribosylnicotinamide -> ADP + H+ + Nicotinamide ribonucleotide in the cytosol. ATP:N-ribosylnicotinamide 5'-phosphotransferase (EC 2.7.1.22), encoded by 272563.8.peg.1382.
- ATP + Nicotinamide ribonucleotide -> NAD + PPi in the cytosol. ATP:nicotinamide-nucleotide adenylyltransferase (EC 2.7.7.1, 2.7.7.18), encoded by 272563.8.peg.2906 or 272563.8.peg.2647.
- ATP + NAD -> NADP + ADP + H+ in the cytosol. ATP:NAD+ 2'-phosphotransferase (EC 2.7.1.23), encoded by 272563.8.peg.1101.

Subsystem: Nicotinate and nicotinamide metabolism